One subsystem of E. coli iJR904 (bioasp/meneco-pp), a genome-scale metabolic model of an organism or community that the file does not name: 9 reactions.
The model file names no subsystems; reactions are grouped by the subsystem or pathway that their identifiers have in BiGG, VMH, KEGG or MetaCyc, so a group may be only a fragment of its pathway.

reaction | equation | compartment | EC | gene rule | PMID
Phosphoribosylpyrophosphate synthetase | ATP C10H12N5O13P3 + Alpha-D-Ribose 5-phosphate <=> H+ + AMP C10H12N5O7P + 5-Phospho-alpha-D-ribose 1-diphosphate | cytosol | 2.7.6.1 | - | -
ATP phosphoribosyltransferase | ATP C10H12N5O13P3 + 5-Phospho-alpha-D-ribose 1-diphosphate => 1-(5-Phosphoribosyl)-ATP + Diphosphate | cytosol | 2.4.2.17 | - | -
Phosphoribosyl-ATP pyrophosphatase | H2O + 1-(5-Phosphoribosyl)-ATP => 1-(5-Phosphoribosyl)-AMP + H+ + Diphosphate | cytosol | 3.6.1.31 | - | -
Phosphoribosyl-AMP cyclohydrolase | H2O + 1-(5-Phosphoribosyl)-AMP => 1-(5-Phosphoribosyl)-5-[(5-phosphoribosylamino)methylideneamino]imidazole-4-carboxamide | cytosol | 3.5.4.19 | - | -
1-(5-phosphoribosyl)-5-[(5-phosphoribosylamino)methylideneamino)imidazole-4-carboxamide isomerase | 1-(5-Phosphoribosyl)-5-[(5-phosphoribosylamino)methylideneamino]imidazole-4-carboxamide <=> 5-[(5-phospho-1-deoxyribulos-1-ylamino)methylideneamino]-1-(5-phosphoribosyl)imidazole-4-carboxamide | cytosol | 5.3.1.16 | - | -
Imidazole-glycerol-3-phosphate synthase | gln-L + 5-[(5-phospho-1-deoxyribulos-1-ylamino)methylideneamino]-1-(5-phosphoribosyl)imidazole-4-carboxamide => H+ + glu-L + D-erythro-1-(Imidazol-4-yl)glycerol 3-phosphate + 5-Amino-1-(5-Phospho-D-ribosyl)imidazole-4-carboxamide | cytosol | 2.4.2.-, 4.1.3.-, 4.3.2. | - | -
Histidinol-phosphate transaminase | glu-L + 3-(Imidazol-4-yl)-2-oxopropyl phosphate => 2-Oxoglutarate + L-Histidinol phosphate | cytosol | 2.6.1.9 | - | -
Histidinol-phosphatase | H2O + L-Histidinol phosphate => Phosphate + L-Histidinol | cytosol | 3.1.3.15 | - | -
Histidinol dehydrogenase | H2O + L-Histidinol + 2 NAD+ => 3 H+ + his-L + 2 NADH | cytosol | 1.1.1.23 | - | -

Subsystem: Histidine metabolism